Pentose phosphate pathway in Acinetobacter baumannii strain 470.2931
Subsystem of iCN718 strain model 470.2931, a genome-scale metabolic model of Acinetobacter baumannii strain 470.2931. It holds 11 reactions and 11 genes.

reaction | equation | compartment | EC | gene rule | PMID
Phosphopentomutase 2 (deoxyribose) | 2-Deoxy-D-ribose 1-phosphate <-> 2-Deoxy-D-ribose 5-phosphate | cytosol | 5.4.2.7 | - | -
Deoxyribose-phosphate aldolase | 2-Deoxy-D-ribose 5-phosphate -> Acetaldehyde + Glyceraldehyde 3-phosphate | cytosol | 4.1.2.4 | - | -
Transketolase | Alpha-D-Ribose 5-phosphate + D-Xylulose 5-phosphate <-> Glyceraldehyde 3-phosphate + Sedoheptulose 7-phosphate | cytosol | 2.2.1.1 | ABAYE2116 or (ABAYE2823 and ABAYE2824) | -
Transketolase | D-Erythrose 4-phosphate + D-Xylulose 5-phosphate <-> D-Fructose 6-phosphate + Glyceraldehyde 3-phosphate | cytosol | 2.2.1.1 | ABAYE2116 or (ABAYE2823 and ABAYE2824) | -
Transaldolase | Glyceraldehyde 3-phosphate + Sedoheptulose 7-phosphate <-> D-Erythrose 4-phosphate + D-Fructose 6-phosphate | cytosol | 2.2.1.2 | ABAYE1510 | -
Gluconokinase | ATP C10H12N5O13P3 + D-Gluconate -> 6-Phospho-D-gluconate + ADP C10H12N5O10P2 + H+ | cytosol | 2.7.1.12 | ABAYE3278 | -
6-phosphogluconate dehydratase | 6-Phospho-D-gluconate -> 2-Dehydro-3-deoxy-D-gluconate 6-phosphate + H2O | cytosol | 4.2.1.12 | ABAYE3281 | -
2-dehydro-3-deoxy-phosphogluconate aldolase | 2-Dehydro-3-deoxy-D-gluconate 6-phosphate -> Glyceraldehyde 3-phosphate + Pyruvate | cytosol | 4.1.2.14, 4.1.2.55 | ABAYE3280 | -
Phosphopentomutase | Alpha-D-Ribose 1-phosphate <-> Alpha-D-Ribose 5-phosphate | cytosol | 5.4.2, 5.4.2.2, 5.4.2.7 | ABAYE2928 or ABAYE3800 | -
Ribose-5-phosphate isomerase | Alpha-D-Ribose 5-phosphate <-> D-Ribulose 5-phosphate | cytosol | 5.3.1.6 | ABAYE1650 | -
Ribulose 5-phosphate 3-epimerase | D-Ribulose 5-phosphate <-> D-Xylulose 5-phosphate | cytosol | 5.1.3.1 | ABAYE3114 | -

Genes: ABAYE3114, ABAYE1650, ABAYE2116, ABAYE2823, ABAYE2824, ABAYE1510, ABAYE3280, ABAYE3278, ABAYE3281, ABAYE2928, ABAYE3800